iRJ1321_auto (svooss/iSO1949_N_oceanica-GEM): Metabolism of terpenoids and polyketides: Terpenoid backbone biosynthesis
Organism: an organism or community that the file does not name
18 reactions and 19 genes.

1. farnesol dehydrogenase (nadp+) (NanoG1422), EC 1.1.1.216
   NADP+ + (2E,6E)-Farnesol ⇌ H+ + Reduced nicotinamide adenine dinucleotide phosphate + 2-trans,6-trans-Farnesal  (cytoplasm)
   Genes: Naga_100017g10

2. 1-deoxy-d-xylulose-5-phosphate reductoisomerase (NanoG1425), EC 1.1.1.267
   H+ + Reduced nicotinamide adenine dinucleotide phosphate + 1-Deoxy-D-xylulose 5-phosphate ⇌ NADP+ + 2-C-Methyl-D-erythritol 4-phosphate  (chloroplast)
   Genes: Naga_100955g2

3. 2-c-methyl-d-erythritol 4-phosphate cytidylyltransferase (NanoG1423), EC 2.7.7.60
   H+ + Cytidine 5-triphosphate + 2-C-Methyl-D-erythritol 4-phosphate ⇌ Diphosphate + 4-(Cytidine 5-diphospho)-2-C-methyl-D-erythritol  (chloroplast)
   Genes: Naga_100067g6

4. 4-(cytidine 5'-diphospho)-2-c-methyl-d-erythritol kinase (NanoG1434), EC 2.7.1.148
   Adenosine 5-triphosphate + 4-(Cytidine 5-diphospho)-2-C-methyl-D-erythritol → H+ + Adenosine 5-diphosphate + 2-Phospho-4-(cytidine 5-diphospho)-2-C-methyl-D-erythritol  (chloroplast)
   Genes: Naga_100247g7

5. 2-c-methyl-d-erythritol 2,4-cyclodiphosphate synthase (NanoG1435), EC 4.6.1.12
   2-Phospho-4-(cytidine 5-diphospho)-2-C-methyl-D-erythritol → Cytidine-5-monophosphate + 2-C-Methyl-D-erythritol 2,4-cyclodiphosphate  (chloroplast)
   Genes: Naga_100484g5

6. (E)-4-hydroxy-3-methylbut-2-enyl-diphosphate synthase (NanoG1428), EC 1.17.7.1
   H+ + 2 Reduced ferredoxin + 2-C-Methyl-D-erythritol 2,4-cyclodiphosphate → 2 Oxidized ferredoxin + H2O + 1-Hydroxy-2-methyl-2-butenyl 4-diphosphate  (chloroplast)
   Genes: Naga_102438g1

7. isopentenyl-diphosphate:ferredoxin oxidoreductase (NanoG1431)
   H+ + Reduced nicotinamide adenine dinucleotide phosphate + 1-Hydroxy-2-methyl-2-butenyl 4-diphosphate → H2O + NADP+ + Isopentenyl diphosphate  (chloroplast)
   Genes: Naga_100079g5

8. isopentenyl-diphosphate delta-isomerase (NanoG1427), EC 5.3.3.2
   2-Isopentenyl diphosphate ⇌ Isopentenyl diphosphate  (chloroplast)
   Genes: Naga_100093g4 or Naga_100015g76

9. geranylgeranyl diphosphate synthase (NanoG1429), EC 2.5.1.29
   Isopentenyl diphosphate + Farnesyl diphosphate → Diphosphate + Geranylgeranyl diphosphate  (chloroplast)
   Genes: Naga_100014g62 or Naga_100002g113

10. geranylgeranyl diphosphate reductase (NanoG1424), EC 1.3.1.83
   3 H+ + 3 Reduced nicotinamide adenine dinucleotide phosphate + Geranylgeranyl diphosphate ⇌ 3 NADP+ + Phytyl diphosphate  (chloroplast)
   Genes: Naga_100207g6

11. (2e,6e)-farnesyl diphosphate synthase (NanoG1437), EC 2.5.1.10
   Isopentenyl diphosphate + Geranyl diphosphate → Diphosphate + Farnesyl diphosphate  (chloroplast)
   Genes: Naga_100019g42 or Naga_100002g113

12. dimethylallyltranstransferase (NanoG1439), EC 2.5.1.1
   2-Isopentenyl diphosphate + Isopentenyl diphosphate → Diphosphate + Geranyl diphosphate  (chloroplast)
   Genes: Naga_100813g4 or Naga_100072g15 or Naga_100004g170 or Naga_100002g113

13. 1-hydroxy-2-methyl-2-(E)-butenyl 4-diphosphate reductase (NanoG1432)
   H+ + Reduced nicotinamide adenine dinucleotide phosphate + 1-Hydroxy-2-methyl-2-butenyl 4-diphosphate → H2O + NADP+ + 2-Isopentenyl diphosphate  (chloroplast)
   Genes: Naga_100079g5

14. isopentenyl-diphosphate delta-isomerase (NanoG1426), EC 5.3.3.2
   2-Isopentenyl diphosphate ⇌ Isopentenyl diphosphate  (cytoplasm)
   Genes: Naga_100093g4 or Naga_100015g76

15. ditrans,polycis-undecaprenyl-diphosphate synthase [(2e,6e)-farnesyl-diphosphate specific] (NanoG1433), EC 2.5.1.31
   Farnesyl diphosphate + 8 Isopentenyl diphosphate → 8 Diphosphate + Undecaprenyl diphosphate  (cytoplasm)
   Genes: Naga_101465g1 or Naga_100092g12

16. (2e,6e)-farnesyl diphosphate synthase (NanoG1436), EC 2.5.1.10
   Isopentenyl diphosphate + Geranyl diphosphate → Diphosphate + Farnesyl diphosphate  (cytoplasm)
   Genes: Naga_100019g42 or Naga_100002g113

17. dimethylallyltranstransferase (NanoG1438), EC 2.5.1.1
   2-Isopentenyl diphosphate + Isopentenyl diphosphate → Diphosphate + Geranyl diphosphate  (cytoplasm)
   Genes: Naga_100813g4 or Naga_100072g15 or Naga_100004g170 or Naga_100002g113

18. farnesylcysteine lyase (NanoG1430), EC 1.8.3.6
   H2O + Oxygen + S-(2E,6E)-Farnesyl-L-cysteine → L-Cysteine + Hydrogen peroxide + 2-trans,6-trans-Farnesal  (cytoplasm)
   Genes: Naga_100008g14